Taurine and hypotaurine metabolism in Cellulosilyticum lentocellum (strain ATCC 49066 / DSM 5427 / NCIMB 11756 / RHM5)
Subsystem of Path2Models BMID000000142035, a genome-scale metabolic model of Cellulosilyticum lentocellum (strain ATCC 49066 / DSM 5427 / NCIMB 11756 / RHM5). It holds 4 reactions and 10 genes.
The model assigns no subsystems; reactions are grouped by the KEGG pathway of their KEGG reaction, so a group may be only a fragment of its pathway. Arrows are two-way because the pipeline did not curate directions.

1. acetyl-CoA:phosphate acetyltransferase (MNXR4502_i), EC 2.3.1.8
   CoA + acetyl phosphate(2-) <=> acetyl-CoA(4-) + phosphate  (intracellular)
   Genes: Clole_2316 or MetaCyc_GIWK_2423_MONOMER

2. ATP:acetate phosphotransferase (MNXR390_i), EC 2.7.2.1, 2.7.2.15
   acetyl phosphate(2-) + ADP <=> acetate + ATP  (intracellular)
   Genes: Clole_2315 or MetaCyc_GIWK_2422_MONOMER

3. taurine:2-oxoglutarate aminotransferase (MNXR33690_i), EC 2.6.1.55
   2-oxoglutarate + taurine <=> sulfoacetaldehyde + L-glutamate  (intracellular)
   Genes: Clole_0538

4. L-glutamate:NAD+ oxidoreductase (deaminating) (MNXR32818_i), EC 1.4.1.2, 1.4.1.3, 1.4.1.4
   H2O + NAD(+) + L-glutamate <=> H(+) + NADH(2-) + NH4(+) + 2-oxoglutarate  (intracellular)
   Genes: Clole_2181 or Clole_0136 or Clole_0612 or Clole_3433 or Clole_4243